Exchange/demand reaction in Salmonella enterica subsp enterica serovar Enteritidis str 77 1427
Subsystem of AGORA2 Salmonella enterica subsp enterica serovar Enteritidis str 77 1427, a genome-scale metabolic model of Salmonella enterica subsp enterica serovar Enteritidis str 77 1427, version 2.01. It holds 206 reactions and 103 genes.

1. Demand for ATP, Cytosolic (DM_atp_c_)
   ATP + H2O → ADP + H+ + phosphate  (cytosol)

2. DNA replication (dreplication)
   → DNA replication  (cytosol)
   Genes: unknown gene and SEEE1427_RS04040 and SEEE1427_RS10870 and SEEE1427_RS05295 and SEEE1427_RS06025 and unknown gene and (SEEE1427_RS24420 or SEEE1427_RS00945) and SEEE1427_RS04030 and SEEE1427_RS14565 and SEEE1427_RS19190 and unknown gene and SEEE1427_RS08925 and unknown genes and SEEE1427_RS00760 and unknown gene and SEEE1427_RS00795 and SEEE1427_RS10105 and SEEE1427_RS17345 and unknown gene and SEEE1427_RS04045 and SEEE1427_RS04565 and SEEE1427_RS20005

3. Protein biosynthesis (pbiosynthesis)
   → Protein biosynthesis  (cytosol)
   Genes: SEEE1427_RS01990 and (SEEE1427_RS10035 or SEEE1427_RS01975) and SEEE1427_RS16595 and SEEE1427_RS01960 and (SEEE1427_RS02280 or SEEE1427_RS07255) and SEEE1427_RS02000 and SEEE1427_RS02115 and SEEE1427_RS13460 and SEEE1427_RS12415 and SEEE1427_RS08950 and SEEE1427_RS01965 and SEEE1427_RS02025 and SEEE1427_RS01595 and SEEE1427_RS06715 and SEEE1427_RS02045 and SEEE1427_RS10365 and SEEE1427_RS03530 and SEEE1427_RS02120 and SEEE1427_RS20480 and SEEE1427_RS02085 and SEEE1427_RS01280 and SEEE1427_RS13420 and SEEE1427_RS16035 and SEEE1427_RS02010 and SEEE1427_RS02035 and SEEE1427_RS01950 and SEEE1427_RS02030 and unknown gene and SEEE1427_RS20975 and SEEE1427_RS00940 and SEEE1427_RS12230 and SEEE1427_RS08850 and SEEE1427_RS18655 and SEEE1427_RS03525 and SEEE1427_RS02020 and SEEE1427_RS16600 and SEEE1427_RS02005 and SEEE1427_RS02055 and SEEE1427_RS01970 and (SEEE1427_RS10030 or SEEE1427_RS05300) and SEEE1427_RS02040 and SEEE1427_RS06725 and SEEE1427_RS02015 and SEEE1427_RS01600 and SEEE1427_RS07050 and SEEE1427_RS05580 and SEEE1427_RS01385 and SEEE1427_RS01915 and SEEE1427_RS05590 and SEEE1427_RS20960 and SEEE1427_RS02070 and unknown gene and SEEE1427_RS06730 and SEEE1427_RS01995 and SEEE1427_RS01985 and SEEE1427_RS16610 and SEEE1427_RS07965 and SEEE1427_RS04050 and SEEE1427_RS19940 and unknown gene and SEEE1427_RS03165 and SEEE1427_RS21595 and SEEE1427_RS01390 and SEEE1427_RS00075 and SEEE1427_RS03160 and SEEE1427_RS10880 and SEEE1427_RS02065 and SEEE1427_RS05585 and SEEE1427_RS02075 and SEEE1427_RS02050 and SEEE1427_RS16590 and SEEE1427_RS02080 and SEEE1427_RS07950 and SEEE1427_RS16585 and unknown gene and SEEE1427_RS02060 and SEEE1427_RS17395

4. RNA transcription (rtranscription)
   → RNA transcription  (cytosol)
   Genes: SEEE1427_RS05595 and SEEE1427_RS05600 and SEEE1427_RS20965 and SEEE1427_RS00910 and SEEE1427_RS19735 and SEEE1427_RS04055 and unknown gene and SEEE1427_RS01955 and SEEE1427_RS00950 and unknown genes and SEEE1427_RS20775 and SEEE1427_RS01300

Boundary reactions, cytosol, leaves the system: 4-Hydroxy-benzyl alcohol; 5-deoxyribose; 5-Methylthio-D-ribose; S-Adenosyl-4-methylthio-2-oxobutanoate; Hydroquinone; Sodium; Biotin; 5-Deoxyadenosine; [ThiS protein].

Boundary reactions, cytosol, both ways: 4,5-dihydroxy-2,3-pentanedione; Produced biomass; 5,6-Dimethylbenzimidazole; Sulfur; Thiocarboxy-[ThiS protein].

Boundary reactions, extracellular space, both ways: (S)-propane-1,2-diol; 1,5-Diaminopentane; 2-Dehydro-3-deoxy-D-gluconate; 2-Demethylmenaquinone 8; (3,4-dihydroxyphenyl)acetate; L-dopa; 3-Hydroxyphenylacetate; 4-Aminobutanoate; 5-Aminosalicylic Acid (Mesalamine); 5-Fluorouracil; 7-Aminoclonazepam; Acetate; N-Acetyl-5-Aminosalicylic Acid; Acetaldehyde; N-acetyl-D-glucosamine; N-Acetylisoniazid; N-acetylneuraminate; Adenine; Adenosylcobalamin; 2-Oxoglutarate; D-alanine; L-alanine; L-alanyl-L-aspartate; L-alanyl-L-glutamine; L-alanyl-L-glutamate; L-alanylglycine; L-alanyl-L-histidine; L-alanyl-L-leucine; L-alanyl-L-threonine; Allantoin; 7-Amino Nitrozepam; L-arabinose; Arbutin; L-arginine; L-aspartate; (R)-3-hydroxybutyrate; benzoate; Benzamide; calcium(2+); Cob(I)alamin; Cob(II)alamin; Cadmium; L-cysteinylglycine; Chloramphenicol; Citrate; Chloride; Carbon dioxide; Co2+; L-Carnitine; cytosine; crotonobetaine; Cu2+; L-cysteine; Clonazepam; Gemcitabine; 2,2-Difluorodeoxyuridine; Dimethyl sulfide; Dimethyl sulfoxide; Dopamine; 2-deoxy-D-ribose; Ethanolamine; Ethanol; 5-Fluorocytosine; Fe2+; Fe3+; Ferrichrome; Formate; D-Fructose; L-Fucose 1-phosphate; L-fucose; Fumarate; D-Glucose 6-phosphate; D-Galactose; D-Galactarate; D-Galactonate; galactitol; D-Galacturonate; D-Glucosamine; gamma-butyrobetaine; glycolaldehyde; D-glucose; D-gluconate; D-glucarate(2-); D-glucuronate; L-glutamine; L-glutamate; Glycine; Glycyl-L-asparagine; Glycyl-L-aspartate; glycine betaine; Glycerol; Glycerol 3-phosphate; Gly-Cys; Glycyl-L-glutamine; Glycyl-L-glutamate; Glycylleucine; Glycyl-L-methionine; Glycylphenylalanine; Glycylproline; Glycyl-L-tyrosine; proton; Water; Hydrogen sulfide; Hexadecanoate (n-C16:0); Hg2+; L-histidine; Hypoxanthine; L-Idonate; L-isoleucine; Isoniazid; potassium; D-lactate; L-lactate; L-leucine; L-lysine; L-malate; Maltose; Maltohexaose; maltotriose; D-Mannose; D-Mannose 6-phosphate; mannotriose (beta-1,4); Melibiose; methanol; D-Methionine; L-methionine; L-methionyl-L-alanine; L-methionine-R-sulfoxide; L-Methionine Sulfoxide; magnesium; Mn2+; D-Mannitol; Menaquinone 8; Sodium; Nitrosochloramphenicol; Ammonium; nickel; NMN; Nitrite; Nitrate; Nitrazepam, Benzalin, Neozepam; O2; Oxaloacetate; octadecanoate (n-C18:0); Ornithine; oxalate(2-); Lead; p-Cresol; L-phenylalanine; Protoheme.

Boundary reactions, extracellular space, both ways: hydrogenphosphate; Pimelate; (R)-Pantothenate; Propionate; Diphosphate; Phenylpropanoate; L-proline; Putrescine; Pyruvate; D-ribose; Riboflavin; L-Rhamnose; Salicin; D-glucitol; selenate; selenite; D-serine; L-serine; Siroheme; sulfate; Spermidine; Succinate; Sucrose; Thiamin; L-threonine; trimethylamine; Trimethylamine N-oxide; Trehalose; L-tryptophan; thiosulfate(2-); tetradecanoate (n-C14:0); L-tyrosine; uracil; L-valine; Xanthine; xanthosine; aldehydo-D-xylose; Zinc.

Genes: SEEE1427_RS04040, SEEE1427_RS10870, SEEE1427_RS05295, SEEE1427_RS06025, SEEE1427_RS24420, SEEE1427_RS00945, SEEE1427_RS04030, SEEE1427_RS14565, SEEE1427_RS19190, SEEE1427_RS08925, SEEE1427_RS00760, SEEE1427_RS00795, SEEE1427_RS10105, SEEE1427_RS17345, SEEE1427_RS04045, SEEE1427_RS04565, SEEE1427_RS20005, SEEE1427_RS01990, SEEE1427_RS10035, SEEE1427_RS01975, SEEE1427_RS16595, SEEE1427_RS01960, SEEE1427_RS02280, SEEE1427_RS07255, SEEE1427_RS02000, SEEE1427_RS02115, SEEE1427_RS13460, SEEE1427_RS12415, SEEE1427_RS08950, SEEE1427_RS01965, SEEE1427_RS02025, SEEE1427_RS01595, SEEE1427_RS06715, SEEE1427_RS02045, SEEE1427_RS10365, SEEE1427_RS03530, SEEE1427_RS02120, SEEE1427_RS20480, SEEE1427_RS02085, SEEE1427_RS01280, SEEE1427_RS13420, SEEE1427_RS16035, SEEE1427_RS02010, SEEE1427_RS02035, SEEE1427_RS01950, SEEE1427_RS02030, SEEE1427_RS20975, SEEE1427_RS00940, SEEE1427_RS12230, SEEE1427_RS08850, SEEE1427_RS18655, SEEE1427_RS03525, SEEE1427_RS02020, SEEE1427_RS16600, SEEE1427_RS02005, SEEE1427_RS02055, SEEE1427_RS01970, SEEE1427_RS10030, SEEE1427_RS05300, SEEE1427_RS02040, SEEE1427_RS06725, SEEE1427_RS02015, SEEE1427_RS01600, SEEE1427_RS07050, SEEE1427_RS05580, SEEE1427_RS01385, SEEE1427_RS01915, SEEE1427_RS05590, SEEE1427_RS20960, SEEE1427_RS02070, SEEE1427_RS06730, SEEE1427_RS01995, SEEE1427_RS01985, SEEE1427_RS16610, SEEE1427_RS07965, SEEE1427_RS04050, SEEE1427_RS19940, SEEE1427_RS03165, SEEE1427_RS21595, SEEE1427_RS01390, SEEE1427_RS00075, SEEE1427_RS03160, SEEE1427_RS10880, SEEE1427_RS02065, SEEE1427_RS05585, SEEE1427_RS02075, SEEE1427_RS02050, SEEE1427_RS16590, SEEE1427_RS02080, SEEE1427_RS07950, SEEE1427_RS16585, SEEE1427_RS02060, SEEE1427_RS17395, SEEE1427_RS05595, SEEE1427_RS05600, SEEE1427_RS20965, SEEE1427_RS00910, SEEE1427_RS19735, SEEE1427_RS04055, SEEE1427_RS01955, SEEE1427_RS00950, SEEE1427_RS20775, SEEE1427_RS01300